Fructose and mannose metabolism - Dolichospermum sp. UKL201
KEGG pathway doz00051
Organism: Dolichospermum sp. UKL201 (Prokaryotes > Bacteria > Cyanobacteriota > Dolichospermum)
The steps and any description are KEGG's general ones. This genome's genes are matched to them by orthology.
Only part of this genome's gene assignments is listed here.
Class: Metabolism > Carbohydrate metabolism

## Reactions
GDP-mannose => GDP-4-dehydro-6-deoxy-D-mannose. GDP-mannose <=> GDP-4-dehydro-6-deoxy-D-mannose + H2O (R00888, EC 4.2.1.47). Catalysed by GDPmannose 4,6-dehydratase: HEP80_17735.
D-Fructose 1,6-bisphosphate => D-Fructose 6-phosphate. D-Fructose 1,6-bisphosphate + H2O <=> D-Fructose 6-phosphate + Orthophosphate (R00762, EC 3.1.3.11). Catalysed by fructose-1,6-bisphosphatase I: fbp (HEP80_21360); fructose-1,6-bisphosphatase II / sedoheptulose-1,7-bisphosphatase: glpX (HEP80_06385).
D-Fructose 1,6-bisphosphate <=> D-Glyceraldehyde 3-phosphate. D-Fructose 1,6-bisphosphate <=> Glycerone phosphate + D-Glyceraldehyde 3-phosphate (R01068, EC 4.1.2.13). Catalysed by fructose-bisphosphate aldolase, class II: fba (HEP80_13255).
D-Fructose 1-phosphate <=> Glycerone phosphate + D-Glyceraldehyde (R02568, EC 4.1.2.13). Catalysed by fructose-bisphosphate aldolase, class II: fba.
